A KEGG organism pathway
Organism: Bacillus sp. 275 (Prokaryotes > Bacteria > Bacilli > Bacillus)
Genes are placed on KEGG's reference pathway by orthology. The organism may not use every step.

## Reactions
- Cephalosporin C => Deacetylcephalosporin C. Cephalosporin C + H2O <=> Deacetylcephalosporin C + Acetate (R03062, EC 3.1.1.41). Catalysed by cephalosporin-C deacetylase: BZ167_08015.
- Penicillin => 6-Aminopenicillanate. Penicillin + H2O <=> Carboxylate + 6-Aminopenicillanate (R02170, EC 3.5.1.11). Catalysed by penicillin V amidase: BZ167_10855.

## Other genes on the map
- BZ167_03475: class

Name of this pathway: Penicillin and cephalosporin biosynthesis - Bacillus sp. 275
KEGG pathway bazs00311
Class: Metabolism > Biosynthesis of other secondary metabolites
